# Microbial metabolism in diverse environments - Actinomadura parvosata subsp. kistnae (part 3 of 3)
KEGG pathway noa01120
Organism: Actinomadura parvosata subsp. kistnae (Prokaryotes > Bacteria > Actinomycetota > Nonomuraea)
Derived from the reference map by orthology, which does not show that the pathway is active here.
Only part of this genome's gene assignments is listed here.

Further reactions
Delta4-Dafachronic acid <=> (25S)-3-Oxocholest-4-en-26-oyl-CoA. ATP + Delta4-Dafachronic acid + CoA <=> AMP + Diphosphate + (25S)-3-Oxocholest-4-en-26-oyl-CoA (R10770, EC 6.2.1.42). Catalysed by 3-oxocholest-4-en-26-oate---CoA ligase: BKM31_38170.
Cholest-4-en-3-one <=> (25R)-3-Oxocholest-4-en-26-oate. Cholest-4-en-3-one + 6 Reduced [2Fe-2S] ferredoxin + 3 Oxygen <=> (25R)-3-Oxocholest-4-en-26-oate + 6 Oxidized [2Fe-2S] ferredoxin + 4 H2O (R11361, EC 1.14.15.28). Catalysed by cholest-4-en-3-one 26-monooxygenase: BKM31_57860.
(25R)-3-Oxocholest-4-en-26-oate <=> (25R)-3-Oxocholest-4-en-26-oyl-CoA. (25R)-3-Oxocholest-4-en-26-oate + ATP + CoA <=> (25R)-3-Oxocholest-4-en-26-oyl-CoA + AMP + Diphosphate (R13461, EC 6.2.1.42). Catalysed by 3-oxocholest-4-en-26-oate---CoA ligase: BKM31_38170.
Pyridoxine <=> Pyridoxal. Pyridoxine + NADP+ <=> Pyridoxal + NADPH + H+ (R01708, EC 1.1.1.65). Catalysed by pyridoxine 4-dehydrogenase: BKM31_09400, BKM31_09815, BKM31_15105, BKM31_15615, BKM31_19870, BKM31_21675, BKM31_22690, BKM31_28845, BKM31_31925.
Pyridoxamine <=> Pyridoxal. Pyridoxamine + H2O + Oxygen <=> Pyridoxal + Ammonia + Hydrogen peroxide (R01710, EC 1.4.3.5). Catalysed by pyridoxamine 5'-phosphate oxidase: BKM31_40925.
Pyridoxine <=> Pyridoxal. Pyridoxine + Oxygen <=> Pyridoxal + Hydrogen peroxide (R01711, EC 1.4.3.5). Catalysed by pyridoxamine 5'-phosphate oxidase: BKM31_40925.
L-Homoserine <=> O-Phospho-L-homoserine. ATP + L-Homoserine <=> ADP + O-Phospho-L-homoserine (R01771, EC 2.7.1.39). Catalysed by homoserine kinase: BKM31_36560.
O-Phospho-L-homoserine <=> L-Threonine. O-Phospho-L-homoserine + H2O <=> L-Threonine + Orthophosphate (R01466, EC 4.2.3.1). Catalysed by threonine synthase: BKM31_15255, BKM31_36565, BKM31_42135, BKM31_48930.
L-Threonine <=> Glycine. L-Threonine <=> Glycine + Acetaldehyde (R00751, EC 4.1.2.48). Catalysed by threonine aldolase: BKM31_29565, BKM31_46055.
L-Homoserine <=> L-Aspartate 4-semialdehyde. L-Homoserine + NAD+ <=> L-Aspartate 4-semialdehyde + NADH + H+ (R01773, EC 1.1.1.3). Catalysed by homoserine dehydrogenase: BKM31_36605.
L-Homoserine <=> L-Aspartate 4-semialdehyde. L-Homoserine + NADP+ <=> L-Aspartate 4-semialdehyde + NADPH + H+ (R01775, EC 1.1.1.3). Catalysed by homoserine dehydrogenase: BKM31_36605.
L-Homoserine <=> O-Succinyl-L-homoserine. Succinyl-CoA + L-Homoserine <=> CoA + O-Succinyl-L-homoserine (R01777, EC 2.3.1.46). Catalysed by homoserine O-acetyltransferase/O-succinyltransferase: BKM31_10300.
Androstenedione <=> Androsta-1,4-diene-3,17-dione. Androstenedione + Acceptor <=> Androsta-1,4-diene-3,17-dione + Reduced acceptor (R09884, EC 1.3.99.4). Catalysed by 3-oxosteroid 1-dehydrogenase: BKM31_03280.
3-[(3aS,4S,7aS)-7a-Methyl-1,5-dioxo-octahydro-1H-inden-4-yl]propanoate <=> 3-[(3aS,4S,7aS)-7a-Methyl-1,5-dioxo-octahydro-1H-inden-4-yl]propanoyl-CoA. ATP + 3-[(3aS,4S,7aS)-7a-Methyl-1,5-dioxo-octahydro-1H-inden-4-yl]propanoate + CoA <=> AMP + Diphosphate + 3-[(3aS,4S,7aS)-7a-Methyl-1,5-dioxo-octahydro-1H-inden-4-yl]propanoyl-CoA (R10769, EC 6.2.1.41). Catalysed by HIP---CoA ligase: BKM31_34195.
Pectate <=> 4-(4-Deoxy-alpha-D-gluc-4-enuronosyl)-D-galacturonate. Pectate <=> 4-(4-Deoxy-alpha-D-gluc-4-enuronosyl)-D-galacturonate + Pectate (R02361, EC 4.2.2.2). Catalysed by pectate lyase: BKM31_30455, BKM31_31150, BKM31_32270, BKM31_37605, BKM31_49505; pectate lyase: BKM31_56330.
L-Rhamnose <=> L-Rhamnulose (R02437, EC 5.3.1.14). Catalysed by L-rhamnose isomerase / sugar isomerase: BKM31_05125.
L-Rhamnulose <=> L-Rhamnulose 1-phosphate. ATP + L-Rhamnulose <=> ADP + L-Rhamnulose 1-phosphate (R03014, EC 2.7.1.5). Catalysed by rhamnulokinase: BKM31_05100.
2-Dehydro-3-deoxy-L-rhamnonate <=> 2,4-Diketo-3-deoxy-L-fuconate. 2-Dehydro-3-deoxy-L-rhamnonate + NAD+ <=> 2,4-Diketo-3-deoxy-L-fuconate + NADH + H+ (R11339, EC 1.1.1.401). Catalysed by 2-dehydro-3-deoxy-L-rhamnonate dehydrogenase (NAD+): BKM31_10155.
2,4-Diketo-3-deoxy-L-fuconate <=> (S)-Lactate. 2,4-Diketo-3-deoxy-L-fuconate + H2O <=> (S)-Lactate + Pyruvate (R10691, EC 3.7.1.26). Catalysed by 2,4-didehydro-3-deoxy-L-rhamnonate hydrolase: BKM31_27115.
(4R,7R)-4-Isopropenyl-7-methyl-2-oxo-oxepanone <=> (3R)-6-Hydroxy-3-isopropenyl-heptanoate. (4R,7R)-4-Isopropenyl-7-methyl-2-oxo-oxepanone + H2O <=> (3R)-6-Hydroxy-3-isopropenyl-heptanoate (R06390, EC 3.1.1.83). Catalysed by epsilon-lactone hydrolase: BKM31_05730, BKM31_12670, BKM31_25815.
Cyclohexanone <=> epsilon-Caprolactone. Cyclohexanone + Oxygen + NADPH + H+ <=> epsilon-Caprolactone + NADP+ + H2O (R02231, EC 1.14.13.22). Catalysed by cyclohexanone monooxygenase: BKM31_19730, BKM31_56265.
epsilon-Caprolactone <=> 6-Hydroxyhexanoic acid. epsilon-Caprolactone + H2O <=> 6-Hydroxyhexanoic acid (R03751, EC 3.1.1.17, 3.1.1.83). Catalysed by gluconolactonase: BKM31_46250; epsilon-lactone hydrolase: BKM31_05730, BKM31_12670, BKM31_25815.
N-Succinyl-LL-2,6-diaminoheptanedioate <=> LL-2,6-Diaminoheptanedioate. N-Succinyl-LL-2,6-diaminoheptanedioate + H2O <=> Succinate + LL-2,6-Diaminoheptanedioate (R02734, EC 3.5.1.18). Catalysed by succinyl-diaminopimelate desuccinylase: BKM31_15910, BKM31_25055, BKM31_51895.
LL-2,6-Diaminoheptanedioate <=> meso-2,6-Diaminoheptanedioate (R02735, EC 5.1.1.7). Catalysed by diaminopimelate epimerase: BKM31_13705, BKM31_33605.
meso-2,6-Diaminoheptanedioate <=> L-Lysine. meso-2,6-Diaminoheptanedioate <=> L-Lysine + CO2 (R00451, EC 4.1.1.20). Catalysed by diaminopimelate decarboxylase: BKM31_25735, BKM31_36610, BKM31_52170.
L-Fuculose 1-phosphate <=> (S)-Lactaldehyde + Glycerone phosphate. L-Fuculose 1-phosphate <=> Glycerone phosphate + (S)-Lactaldehyde (R02262, EC 4.1.2.17). Catalysed by L-fuculose-phosphate aldolase: BKM31_54665.
2-Hydroxycyclohexan-1-one <=> 1-Oxa-2-oxo-3-hydroxycycloheptane. NADPH + 2-Hydroxycyclohexan-1-one + H+ + Oxygen <=> NADP+ + 1-Oxa-2-oxo-3-hydroxycycloheptane + H2O (R06622, EC 1.14.13.22). Catalysed by cyclohexanone monooxygenase: BKM31_19730, BKM31_56265.
2-Carboxy-2,5-dihydro-5-oxofuran-2-acetate <=> 2-Oxo-2,3-dihydrofuran-5-acetate. 2-Carboxy-2,5-dihydro-5-oxofuran-2-acetate <=> 2-Oxo-2,3-dihydrofuran-5-acetate + CO2 (R03470, EC 4.1.1.44). Catalysed by 4-carboxymuconolactone decarboxylase: BKM31_01985, BKM31_07840, BKM31_36920; 3-oxoadipate enol-lactonase / 4-carboxymuconolactone decarboxylase: BKM31_30655.
D-Allose 6-phosphate <=> D-Allulose 6-phosphate (R09030, EC 5.3.1.6). Catalysed by ribose 5-phosphate isomerase B: BKM31_55185, BKM31_57070.
3-Hydroxy-3-(4-methylpent-3-en-1-yl)glutaryl-CoA <=> 7-Methyl-3-oxo-6-octenoyl-CoA. 3-Hydroxy-3-(4-methylpent-3-en-1-yl)glutaryl-CoA <=> 7-Methyl-3-oxo-6-octenoyl-CoA + Acetate (R08090, EC 4.1.3.4). Catalysed by hydroxymethylglutaryl-CoA lyase: BKM31_02290.
7-Methyl-3-oxo-6-octenoyl-CoA <=> 5-Methylhex-4-enoyl-CoA + Acetyl-CoA. 7-Methyl-3-oxo-6-octenoyl-CoA + CoA <=> 5-Methylhex-4-enoyl-CoA + Acetyl-CoA (R08091, EC 2.3.1.16). Catalysed by acetyl-CoA acyltransferase: BKM31_01050.
(2E)-5-Methylhexa-2,4-dienoyl-CoA <=> 3-Hydroxy-5-methylhex-4-enoyl-CoA. (2E)-5-Methylhexa-2,4-dienoyl-CoA + H2O <=> 3-Hydroxy-5-methylhex-4-enoyl-CoA (R08093, EC 4.2.1.17). Catalysed by enoyl-CoA hydratase: BKM31_52255, BKM31_53150.
5-Methyl-3-oxo-4-hexenoyl-CoA <=> 3-Methylcrotonyl-CoA. 5-Methyl-3-oxo-4-hexenoyl-CoA + CoA <=> 3-Methylcrotonyl-CoA + Acetyl-CoA (R08095, EC 2.3.1.16). Catalysed by acetyl-CoA acyltransferase: BKM31_01050.
4-Hydroxyphenylglyoxylate <=> 4-Hydroxybenzaldehyde. 4-Hydroxyphenylglyoxylate <=> 4-Hydroxybenzaldehyde + CO2 (R02672, EC 4.1.1.7). Catalysed by benzoylformate decarboxylase: BKM31_39815.
O-Phospho-L-serine <=> 3-Phosphonooxypyruvate. O-Phospho-L-serine + 2-Oxoglutarate <=> 3-Phosphonooxypyruvate + L-Glutamate (R04173, EC 2.6.1.52). Catalysed by phosphoserine aminotransferase: BKM31_40935.
2,3,4,5-Tetrahydrodipicolinate <=> (2S,4S)-4-Hydroxy-2,3,4,5-tetrahydrodipicolinate. 2,3,4,5-Tetrahydrodipicolinate + NAD+ + H2O <=> (2S,4S)-4-Hydroxy-2,3,4,5-tetrahydrodipicolinate + NADH + H+ (R04198, EC 1.17.1.8). Catalysed by 4-hydroxy-tetrahydrodipicolinate reductase: BKM31_34075.
2,3,4,5-Tetrahydrodipicolinate <=> (2S,4S)-4-Hydroxy-2,3,4,5-tetrahydrodipicolinate. 2,3,4,5-Tetrahydrodipicolinate + NADP+ + H2O <=> (2S,4S)-4-Hydroxy-2,3,4,5-tetrahydrodipicolinate + NADPH + H+ (R04199, EC 1.17.1.8). Catalysed by 4-hydroxy-tetrahydrodipicolinate reductase: BKM31_34075.
Protoanemonin <=> cis-Acetylacrylate. Protoanemonin + H2O <=> cis-Acetylacrylate (R05510, EC 3.1.1.45). Catalysed by carboxymethylenebutenolidase: BKM31_34730, BKM31_47330.
2,3,4,5-Tetrahydrodipicolinate <=> N-Succinyl-2-L-amino-6-oxoheptanedioate. Succinyl-CoA + 2,3,4,5-Tetrahydrodipicolinate + H2O <=> CoA + N-Succinyl-2-L-amino-6-oxoheptanedioate (R04365, EC 2.3.1.117). Catalysed by 2,3,4,5-tetrahydropyridine-2,6-dicarboxylate N-succinyltransferase: BKM31_27755, BKM31_51890.
N-Succinyl-LL-2,6-diaminoheptanedioate <=> N-Succinyl-2-L-amino-6-oxoheptanedioate. N-Succinyl-LL-2,6-diaminoheptanedioate + 2-Oxoglutarate <=> N-Succinyl-2-L-amino-6-oxoheptanedioate + L-Glutamate (R04475, EC 2.6.1.17). Catalysed by acetylornithine/N-succinyldiaminopimelate aminotransferase: BKM31_05155; N-succinyldiaminopimelate aminotransferase: BKM31_01690, BKM31_56925.
(1E,3E)-4-Hydroxybuta-1,3-diene-1,2,4-tricarboxylate <=> (1E)-4-Oxobut-1-ene-1,2,4-tricarboxylate. (1E)-4-Oxobut-1-ene-1,2,4-tricarboxylate <=> (1E,3E)-4-Hydroxybuta-1,3-diene-1,2,4-tricarboxylate (R07839, EC 5.3.2.8). Catalysed by 4-oxalomesaconate tautomerase: BKM31_31875.
cis-4-Carboxymethylenebut-2-en-4-olide <=> 2-Maleylacetate. cis-4-Carboxymethylenebut-2-en-4-olide + H2O <=> 2-Maleylacetate (R03893, EC 3.1.1.45). Catalysed by carboxymethylenebutenolidase: BKM31_34730, BKM31_47330.
Ethanol <=> Acetaldehyde. Ethanol + 2 Ferricytochrome c <=> 2 Ferrocytochrome c + Acetaldehyde + 2 H+ (R05198, EC 1.1.2.8). Catalysed by alcohol dehydrogenase (cytochrome c): BKM31_07220.
Parathion <=> Paraoxon. Parathion + [Reduced NADPH---hemoprotein reductase] + Oxygen <=> Paraoxon + [Oxidized NADPH---hemoprotein reductase] + Sulfur + H2O (R05259, EC 1.14.14.1). Catalysed by cytochrome P450 / NADPH-cytochrome P450 reductase: BKM31_26135.
1,2-Dichloroethane <=> 2-Chloroethanol. 1,2-Dichloroethane + H2O <=> 2-Chloroethanol + Hydrochloric acid (R05284, EC 3.8.1.5). Catalysed by haloalkane dehalogenase: BKM31_22450, BKM31_39705, BKM31_58135.
2-Chloroethanol <=> Chloroacetaldehyde. 2-Chloroethanol + 2 Ferricytochrome c <=> Chloroacetaldehyde + 2 Ferrocytochrome c + 2 H+ (R05285, EC 1.1.2.8). Catalysed by alcohol dehydrogenase (cytochrome c): BKM31_07220.
Chloroacetaldehyde <=> Chloroacetic acid. Chloroacetaldehyde + NAD+ + H2O <=> Chloroacetic acid + NADH + H+ (R05286, EC 1.2.1.3). Catalysed by aldehyde dehydrogenase (NAD+): BKM31_07850, BKM31_16725, BKM31_42165, BKM31_53910, BKM31_57055.
Chloroacetic acid <=> Glycolate. Chloroacetic acid + H2O <=> Glycolate + Hydrochloric acid (R05287, EC 3.8.1.2, 3.8.1.3). Catalysed by 2-haloacid dehalogenase: BKM31_35385, BKM31_50665; haloacetate dehalogenase: BKM31_16395, BKM31_31060, BKM31_37720, BKM31_39830.
trans-1,3-Dichloropropene <=> trans-3-Chloro-2-propene-1-ol. trans-1,3-Dichloropropene + H2O <=> trans-3-Chloro-2-propene-1-ol + Hydrochloric acid (R05367, EC 3.8.1.5). Catalysed by haloalkane dehalogenase: BKM31_22450, BKM31_39705, BKM31_58135.
trans-3-Chloro-2-propene-1-ol <=> trans-3-Chloroallyl aldehyde. trans-3-Chloro-2-propene-1-ol + NAD+ <=> trans-3-Chloroallyl aldehyde + NADH + H+ (R05233, EC 1.1.1.1). Catalysed by S-(hydroxymethyl)glutathione dehydrogenase / alcohol dehydrogenase: BKM31_16720, BKM31_34750, BKM31_52750; alcohol dehydrogenase, propanol-preferring: BKM31_18300, BKM31_26685.
trans-3-Chloroallyl aldehyde <=> trans-3-Chloroacrylic acid. trans-3-Chloroallyl aldehyde + H2O <=> trans-3-Chloroacrylic acid + 2 H+ (R05237, EC 1.2.1.3). Catalysed by aldehyde dehydrogenase (NAD+): BKM31_07850, BKM31_16725, BKM31_42165, BKM31_53910, BKM31_57055.
cis-1,3-Dichloropropene <=> cis-3-Chloro-2-propene-1-ol. cis-1,3-Dichloropropene + H2O <=> cis-3-Chloro-2-propene-1-ol + Hydrochloric acid (R05368, EC 3.8.1.5). Catalysed by haloalkane dehalogenase: BKM31_22450, BKM31_39705, BKM31_58135.
cis-3-Chloro-2-propene-1-ol <=> cis-3-Chloroallyl aldehyde. cis-3-Chloro-2-propene-1-ol + NAD+ <=> cis-3-Chloroallyl aldehyde + NADH + H+ (R05234, EC 1.1.1.1). Catalysed by S-(hydroxymethyl)glutathione dehydrogenase / alcohol dehydrogenase: BKM31_16720, BKM31_34750, BKM31_52750; alcohol dehydrogenase, propanol-preferring: BKM31_18300, BKM31_26685.
cis-3-Chloroallyl aldehyde <=> cis-3-Chloroacrylic acid. cis-3-Chloroallyl aldehyde + H2O <=> cis-3-Chloroacrylic acid + 2 H+ (R05238, EC 1.2.1.3). Catalysed by aldehyde dehydrogenase (NAD+): BKM31_07850, BKM31_16725, BKM31_42165, BKM31_53910, BKM31_57055.
1,3,4,6-Tetrachloro-1,4-cyclohexadiene <=> 2,4,5-Trichloro-2,5-cyclohexadiene-1-ol. 1,3,4,6-Tetrachloro-1,4-cyclohexadiene + H2O <=> 2,4,5-Trichloro-2,5-cyclohexadiene-1-ol + Hydrochloric acid (R05369, EC 3.8.1.5). Catalysed by haloalkane dehalogenase: BKM31_22450, BKM31_39705, BKM31_58135.
2,4,5-Trichloro-2,5-cyclohexadiene-1-ol <=> 2,5-Dichloro-2,5-cyclohexadiene-1,4-diol. 2,4,5-Trichloro-2,5-cyclohexadiene-1-ol + H2O <=> 2,5-Dichloro-2,5-cyclohexadiene-1,4-diol + Hydrochloric acid (R05370, EC 3.8.1.5). Catalysed by haloalkane dehalogenase: BKM31_22450, BKM31_39705, BKM31_58135.
2-Hydroxy-6-oxoocta-2,4,7-trienoate <=> 2-Hydroxy-2,4-pentadienoate + Acrylic acid. 2-Hydroxy-6-oxoocta-2,4,7-trienoate + H2O <=> 2-Hydroxy-2,4-pentadienoate + Acrylic acid (R05362, EC 3.7.1.9). Catalysed by 2-hydroxymuconate-semialdehyde hydrolase: BKM31_20825.
Benzoylacetyl-CoA <=> Benzoyl-CoA. Benzoylacetyl-CoA + CoA <=> Benzoyl-CoA + Acetyl-CoA (R05506, EC 2.3.1.16). Catalysed by acetyl-CoA acyltransferase: BKM31_01050.
3-(3-Hydroxyphenyl)propanoic acid <=> 3-(2,3-Dihydroxyphenyl)propanoate. 3-(3-Hydroxyphenyl)propanoic acid + Oxygen + NADH + H+ <=> 3-(2,3-Dihydroxyphenyl)propanoate + H2O + NAD+ (R06786, EC 1.14.13.127). Catalysed by 3-(3-hydroxy-phenyl)propionate hydroxylase: BKM31_00565, BKM31_17415.
Phenylpropanoate <=> cis-3-(Carboxy-ethyl)-3,5-cyclo-hexadiene-1,2-diol. Phenylpropanoate + Oxygen + NADH + H+ <=> cis-3-(Carboxy-ethyl)-3,5-cyclo-hexadiene-1,2-diol + NAD+ (R06782, EC 1.14.12.19). Catalysed by 3-phenylpropionate/trans-cinnamate dioxygenase ferredoxin reductase component: BKM31_13315, BKM31_22565, BKM31_28555, BKM31_32545, BKM31_56395.
cis-2-Chloro-4-carboxymethylenebut-2-en-1,4-olide <=> 2-Chloromaleylacetate. cis-2-Chloro-4-carboxymethylenebut-2-en-1,4-olide + H2O <=> 2-Chloromaleylacetate (R05511, EC 3.1.1.45). Catalysed by carboxymethylenebutenolidase: BKM31_34730, BKM31_47330.
trans-4-Carboxymethylenebut-2-en-4-olide <=> 2-Maleylacetate. trans-4-Carboxymethylenebut-2-en-4-olide + H2O <=> 2-Maleylacetate (R06838, EC 3.1.1.45). Catalysed by carboxymethylenebutenolidase: BKM31_34730, BKM31_47330.
Urea-1-carboxylate <=> CO2. Urea-1-carboxylate + H2O <=> 2 CO2 + 2 Ammonia (R00005, EC 3.5.1.54). Catalysed by allophanate hydrolase: BKM31_08860.
D-Mannonate <=> 2-Dehydro-3-deoxy-D-gluconate. D-Mannonate <=> 2-Dehydro-3-deoxy-D-gluconate + H2O (R05606, EC 4.2.1.8). Catalysed by mannonate dehydratase: BKM31_24090.
(4S,7R)-4-Isopropenyl-7-methyl-2-oxo-oxepanone <=> (3S)-6-Hydroxy-3-isopropenyl-heptanoate. (4S,7R)-4-Isopropenyl-7-methyl-2-oxo-oxepanone + H2O <=> (3S)-6-Hydroxy-3-isopropenyl-heptanoate (R06392, EC 3.1.1.83). Catalysed by epsilon-lactone hydrolase: BKM31_05730, BKM31_12670, BKM31_25815.
2,5-Dichloro-carboxymethylenebut-2-en-4-olide <=> 2,5-Dichloro-4-oxohex-2-enedioate. 2,5-Dichloro-carboxymethylenebut-2-en-4-olide + H2O <=> 2,5-Dichloro-4-oxohex-2-enedioate (R06835, EC 3.1.1.45). Catalysed by carboxymethylenebutenolidase: BKM31_34730, BKM31_47330.
4'-Hydroxyacetophenone <=> 4-Hydroxyphenyl acetate. 4'-Hydroxyacetophenone + NADPH + H+ + Oxygen <=> 4-Hydroxyphenyl acetate + NADP+ + H2O (R06892, EC 1.14.13.84). Catalysed by 4-hydroxyacetophenone monooxygenase: BKM31_13265.
4-Hydroxyphenacyl alcohol <=> 4-Hydroxybenzoate. 4-Hydroxyphenacyl alcohol + Oxygen <=> 4-Hydroxybenzoate + Formate (R01305, EC 1.13.11.41). Catalysed by 2,4'-dihydroxyacetophenone dioxygenase: BKM31_30170.
1-Hydroxymethylnaphthalene <=> 1-Naphthaldehyde. 1-Hydroxymethylnaphthalene + NAD+ <=> 1-Naphthaldehyde + NADH + H+ (R06917, EC 1.1.1.1). Catalysed by S-(hydroxymethyl)glutathione dehydrogenase / alcohol dehydrogenase: BKM31_16720, BKM31_34750, BKM31_52750; alcohol dehydrogenase, propanol-preferring: BKM31_18300, BKM31_26685.
(2-Naphthyl)methanol <=> 2-Naphthaldehyde. (2-Naphthyl)methanol + NAD+ <=> 2-Naphthaldehyde + NADH + H+ (R06927, EC 1.1.1.1). Catalysed by S-(hydroxymethyl)glutathione dehydrogenase / alcohol dehydrogenase: BKM31_16720, BKM31_34750, BKM31_52750; alcohol dehydrogenase, propanol-preferring: BKM31_18300, BKM31_26685.
2-Phenylacetamide <=> Phenylacetic acid. 2-Phenylacetamide + H2O <=> Phenylacetic acid + Ammonia (R02540, EC 3.5.1.4). Catalysed by amidase: BKM31_12090, BKM31_19360, BKM31_28025, BKM31_42140, BKM31_46430.
alpha-Oxo-benzeneacetic acid <=> Benzaldehyde. alpha-Oxo-benzeneacetic acid <=> Benzaldehyde + CO2 (R01764, EC 4.1.1.7). Catalysed by benzoylformate decarboxylase: BKM31_39815.
beta-1,2,3,4,5,6-Hexachlorocyclohexane <=> beta-2,3,4,5,6-Pentachlorocyclohexanol. beta-1,2,3,4,5,6-Hexachlorocyclohexane + H2O <=> beta-2,3,4,5,6-Pentachlorocyclohexanol + Hydrochloric acid (R07669, EC 3.8.1.5). Catalysed by haloalkane dehalogenase: BKM31_22450, BKM31_39705, BKM31_58135.
beta-2,3,4,5,6-Pentachlorocyclohexanol <=> beta-2,3,5,6-Tetrachloro-1,4-cyclohexanediol. beta-2,3,4,5,6-Pentachlorocyclohexanol + H2O <=> beta-2,3,5,6-Tetrachloro-1,4-cyclohexanediol + Hydrochloric acid (R07670, EC 3.8.1.5). Catalysed by haloalkane dehalogenase: BKM31_22450, BKM31_39705, BKM31_58135.
Benzamide <=> Benzoate. Benzamide + H2O <=> Benzoate + Ammonia (R05590, EC 3.5.1.4). Catalysed by amidase: BKM31_12090, BKM31_19360, BKM31_28025, BKM31_42140, BKM31_46430.
Trinitrotoluene <=> 4-Hydroxylamino-2,6-dinitrotoluene. Trinitrotoluene + 2 NADPH + 2 H+ <=> 4-Hydroxylamino-2,6-dinitrotoluene + 2 NADP+ + H2O (R08014, EC 1.-.-.-). Catalysed by N-ethylmaleimide reductase: BKM31_12320.
2,4-Diamino-6-nitrotoluene <=> 2,4-Diamino-6-hydroxylaminotoluene (R08034, EC 1.2.7.1). Catalysed by pyruvate ferredoxin oxidoreductase alpha subunit: porA; pyruvate ferredoxin oxidoreductase beta subunit: BKM31_18785; pyruvate ferredoxin oxidoreductase gamma subunit: BKM31_18775.
Trinitrotoluene <=> 4-Hydroxylamino-2,6-dinitrotoluene. Trinitrotoluene + 2 NADH + 2 H+ <=> 4-Hydroxylamino-2,6-dinitrotoluene + 2 NAD+ + H2O (R08017, EC 1.-.-.-). Catalysed by N-ethylmaleimide reductase: BKM31_12320.
Trinitrotoluene <=> 2-Hydroxylamino-4,6-dinitrotoluene. Trinitrotoluene + 2 NADH + 2 H+ <=> 2-Hydroxylamino-4,6-dinitrotoluene + 2 NAD+ + H2O (R08042, EC 1.-.-.-). Catalysed by N-ethylmaleimide reductase: BKM31_12320.
5-Fluoromuconolactone <=> 2-Maleylacetate. 5-Fluoromuconolactone + H2O <=> 2-Maleylacetate + Hydrofluoric acid (R08120, EC 3.1.1.45). Catalysed by carboxymethylenebutenolidase: BKM31_34730, BKM31_47330.
4-Fluoromuconolactone <=> 2-Maleylacetate. 4-Fluoromuconolactone + H2O <=> 2-Maleylacetate + Hydrofluoric acid (R08121, EC 3.1.1.45). Catalysed by carboxymethylenebutenolidase: BKM31_34730, BKM31_47330.
L-Fucose <=> L-Fucono-1,5-lactone. L-Fucose + NAD+ <=> L-Fucono-1,5-lactone + NADH + H+ (R08926, EC 1.1.1.122). Catalysed by D-threo-aldose 1-dehydrogenase: BKM31_16275, BKM31_21060, BKM31_52860.
L-Fucono-1,5-lactone <=> L-Fuconate. L-Fucono-1,5-lactone + H2O <=> L-Fuconate (R10689, EC 3.1.1.120). Catalysed by L-fucono-1,5-lactonase: BKM31_31205.
L-Fuconate <=> 2-Dehydro-3-deoxy-L-fuconate. L-Fuconate <=> 2-Dehydro-3-deoxy-L-fuconate + H2O (R03688, EC 4.2.1.68). Catalysed by L-fuconate dehydratase: BKM31_52830.
2,3,5-Trichlorodienelactone <=> 2,3,5-Trichloromaleylacetate. 2,3,5-Trichlorodienelactone + H2O <=> 2,3,5-Trichloromaleylacetate (R09136, EC 3.1.1.45). Catalysed by carboxymethylenebutenolidase: BKM31_34730, BKM31_47330.
3-Chloro-2-methyldienelactone <=> 3-Chloro-2-methylmaleylacetate. 3-Chloro-2-methyldienelactone + H2O <=> 3-Chloro-2-methylmaleylacetate (R09220, EC 3.1.1.45). Catalysed by carboxymethylenebutenolidase: BKM31_34730, BKM31_47330.
2-Chloro-5-methyl-cis-dienelactone <=> 2-Chloro-5-methylmaleylacetate. 2-Chloro-5-methyl-cis-dienelactone + H2O <=> 2-Chloro-5-methylmaleylacetate (R09222, EC 3.1.1.45). Catalysed by carboxymethylenebutenolidase: BKM31_34730, BKM31_47330.
3-O-Methylgallate <=> 2-Pyrone-4,6-dicarboxylate. 3-O-Methylgallate + Oxygen <=> 2-Pyrone-4,6-dicarboxylate + Methanol (R04280, EC 1.13.11.8). Catalysed by protocatechuate 4,5-dioxygenase, beta chain: BKM31_09195.
Gallate <=> (1E)-4-Oxobut-1-ene-1,2,4-tricarboxylate. Gallate + Oxygen <=> (1E)-4-Oxobut-1-ene-1,2,4-tricarboxylate (R09565, EC 1.13.11.8). Catalysed by protocatechuate 4,5-dioxygenase, beta chain: BKM31_09195.
3-O-Methylgallate <=> 4-Carboxy-2-hydroxy-6-methoxy-6-oxohexa-2,4-dienoate. 3-O-Methylgallate + Oxygen <=> 4-Carboxy-2-hydroxy-6-methoxy-6-oxohexa-2,4-dienoate (R09272, EC 1.13.11.8). Catalysed by protocatechuate 4,5-dioxygenase, beta chain: BKM31_09195.
1D-chiro-Inositol <=> 1-Keto-D-chiro-inositol. 1D-chiro-Inositol + NAD+ <=> 1-Keto-D-chiro-inositol + NADH + H+ (R09951, EC 1.1.1.369). Catalysed by myo-inositol 2-dehydrogenase / D-chiro-inositol 1-dehydrogenase: BKM31_51360.
Methanesulfonic acid <=> Sulfite. Methanesulfonic acid + Reduced FMN + Oxygen <=> FMN + Sulfite + H2O + Formaldehyde (R10206, EC 1.14.14.34, 1.14.14.5). Catalysed by FMN reductase: BKM31_04185, BKM31_31650; alkanesulfonate monooxygenase: BKM31_11360, BKM31_20610.
2-Furoyl-CoA <=> S-(5-Hydroxy-2-furoyl)-CoA. 2-Furoyl-CoA + Acceptor + H2O <=> S-(5-Hydroxy-2-furoyl)-CoA + Reduced acceptor (R02987, EC 1.3.99.8). Catalysed by 2-furoyl-CoA dehydrogenase FAD binding subunit: BKM31_01510.
6-Aminohexanoate cyclic oligomer <=> [N-(6-Aminohexanoyl)]n. 6-Aminohexanoate cyclic oligomer + H2O <=> [N-(6-Aminohexanoyl)]n (R10978, EC 3.5.1.117). Catalysed by 6-aminohexanoate-oligomer endohydrolase: BKM31_31370.
[N-(6-Aminohexanoyl)]n <=> N-(6-Aminohexanoyl)-6-aminohexanoate (R10979, EC 3.5.1.117). Catalysed by 6-aminohexanoate-oligomer endohydrolase: BKM31_31370.
2,4-Dimethylphenol <=> 4-Hydroxy-3-methylbenzaldehyde. 2,4-Dimethylphenol + 4 Oxidized azurin + H2O <=> 4-Hydroxy-3-methylbenzaldehyde + 4 Reduced azurin + 4 H+ (R11194, EC 1.17.9.1). Catalysed by 4-cresol dehydrogenase (hydroxylating) flavoprotein subunit: BKM31_21315, BKM31_24930.
3,24-Dioxocholest-4-en-26-oyl-CoA <=> 3-Oxochol-4-en-24-oyl-CoA. 3,24-Dioxocholest-4-en-26-oyl-CoA + CoA <=> 3-Oxochol-4-en-24-oyl-CoA + Propanoyl-CoA (R13467, EC 2.3.1.16). Catalysed by acetyl-CoA acyltransferase: BKM31_01050.
3,22-Dioxochol-4-en-24-oyl-CoA <=> 3-Oxopregnene-20-carboxyl-CoA. 3,22-Dioxochol-4-en-24-oyl-CoA + CoA <=> 3-Oxopregnene-20-carboxyl-CoA + Acetyl-CoA (R13471, EC 2.3.1.16). Catalysed by acetyl-CoA acyltransferase: BKM31_01050.
3-[(3aS,4S,5R,7aS)-5-Hydroxy-7a-methyl-1-oxooctahydro-1H-inden-4-yl]-3-oxopropanoyl-CoA <=> (3aS,4S,5R,7aS)-5-Hydroxy-7a-methyl-1-oxooctahydro-1H-indene-4-carboxyl-CoA + Acetyl-CoA. 3-[(3aS,4S,5R,7aS)-5-Hydroxy-7a-methyl-1-oxooctahydro-1H-inden-4-yl]-3-oxopropanoyl-CoA + CoA <=> (3aS,4S,5R,7aS)-5-Hydroxy-7a-methyl-1-oxooctahydro-1H-indene-4-carboxyl-CoA + Acetyl-CoA (R13479, EC 2.3.1.16). Catalysed by acetyl-CoA acyltransferase: BKM31_01050.
9-Carboxy-6-methyl-3,7-dioxononanoyl-CoA <=> 7-Carboxy-4-methyl-5-oxoheptanoyl-CoA. 9-Carboxy-6-methyl-3,7-dioxononanoyl-CoA + CoA <=> 7-Carboxy-4-methyl-5-oxoheptanoyl-CoA + Acetyl-CoA (R13483, EC 2.3.1.16). Catalysed by acetyl-CoA acyltransferase: BKM31_01050.
Guanidine <=> Carboxyguanidine. ATP + Guanidine + HCO3- <=> ADP + Orthophosphate + Carboxyguanidine (R13626, EC 6.3.4.26). Catalysed by urea/guanidine carboxylase: BKM31_08855.

Other genes on the map
BKM31_57865: carnitine dehydratase [K01796; EC 5.1.99.4]
BKM31_36865: theronine dehydrogenase [K22969; EC 1.1.1.47]

Modules complete in this genome
Pentose phosphate pathway (Pentose phosphate cycle) (M00004)
Pentose phosphate pathway, oxidative phase, glucose-6P => ribulose-5P (M00006)
Pentose phosphate pathway, non-oxidative phase, fructose-6P => ribose-5P (M00007)
Entner-Doudoroff pathway, glucose-6P => glyceraldehyde-3P + pyruvate (M00008)
Assimilatory sulfate reduction, sulfate => H2S (M00176)
Assimilatory nitrate reduction, nitrate => ammonia (M00531)
Dissimilatory nitrate reduction, nitrate => ammonia (M00530)
Phosphate acetyltransferase-acetate kinase pathway, acetyl-CoA => acetate (M00579)
CAM (Crassulacean acid metabolism), dark (M00168)

Related pathways
Glycolysis / Gluconeogenesis; Citrate cycle (TCA cycle); Pentose phosphate pathway; Fructose and mannose metabolism; Ascorbate and aldarate metabolism; Purine metabolism; Glycine, serine and threonine metabolism; Lysine biosynthesis; Lysine degradation; Tyrosine metabolism; Phenylalanine metabolism; Chlorocyclohexane and chlorobenzene degradation; Benzoate degradation; Bisphenol degradation; Fluorobenzoate degradation; Inositol phosphate metabolism; Pyruvate metabolism; Dioxin degradation; Xylene degradation; Toluene degradation; Polycyclic aromatic hydrocarbon degradation; Chloroalkane and chloroalkene degradation; Naphthalene degradation; Aminobenzoate degradation; Glyoxylate and dicarboxylate metabolism; Nitrotoluene degradation; Styrene degradation; Methane metabolism; Carbon fixation by Calvin cycle; Other carbon fixation pathways; Vitamin B6 metabolism; Nicotinate and nicotinamide metabolism; Atrazine degradation; Limonene degradation; Pinene, camphor and geraniol degradation; Nitrogen metabolism; Sulfur metabolism; Caprolactam degradation; Steroid degradation
